Valine, leucine, and isoleucine metabolism in Streptococcus sanguinis SK150
Subsystem of AGORA2 Streptococcus sanguinis SK150, a genome-scale metabolic model of Streptococcus sanguinis SK150, version 2.01. It holds 26 reactions and 19 genes.

reaction | equation | compartment | EC | gene rule | PMID
DHAD1: dihydroxy-acid dehydratase (2,3-dihydroxy-3-methylbutanoate) | (R)-2,3-Dihydroxy-3-methylbutanoate -> 3-methyl-2-oxobutanoate + H2O | cytosol | 4.2.1.9 | 888811.3.58.peg | -
3MOBS: 3-methyl-2-oxobutanoate synthase | 3-Carboxy-3-hydroxy-4-methylpentanoate + CoA + H+ <-> 3-methyl-2-oxobutanoate + Acetyl-CoA + H2O | cytosol | 2.3.3.13, 4.1.3.12 | 888811.3.1463.peg | -
VALTA: Valine Transaminase | 2-Oxoglutarate + L-valine <-> 3-methyl-2-oxobutanoate + L-glutamate | cytosol | 2.6.1.42, 2.6.1.6 | 888811.3.1226_18.peg | -
ILETA: Isoleucine Transaminase | 2-Oxoglutarate + L-isoleucine <-> 3-methyl-2-oxopentanoate + L-glutamate | cytosol | 2.6.1.42 | 888811.3.1226_18.peg | -
OIVD3: 2-oxoisovalerate dehydrogenase (acylating; 3-methyl-2-oxopentanoate) | 3-methyl-2-oxopentanoate + CoA + NAD+ -> 2-methylbutanoyl-CoA(4-) + CO2 + NADH | cytosol | 1.2.1.25 | - | -
ACOAD20: (S)-2-methylbutanoyl-CoA:oxygen 2,3-oxidoreductase | 2 2-methylbutanoyl-CoA(4-) + O2 -> 2 2-methylcrotonoyl-CoA(4-) + 2 H2O | cytosol | 1.3.8.1 | HMPREF9383_RS08100 | -
LEUTA: Leucine Transaminase | 2-Oxoglutarate + L-leucine <-> 4-methyl-2-oxopentanoate + L-glutamate | cytosol | 2.6.1.42, 2.6.1.6, 2.6.1.67 | 888811.3.1226_18.peg | -
OIVD1r: 2-oxoisovalerate dehydrogenase (acylating; 4-methyl-2-oxopentaoate) | 4-methyl-2-oxopentanoate + CoA + NAD+ <-> CO2 + Isovaleryl-CoA + NADH | cytosol | 1.2.1.25 | - | -
IPMD2: (2R,3S)-3-methylmalate:NAD+ oxidoreductase | D-erythro-3-Methylmalate + NAD+ -> 2-Oxobutanoate + CO2 + NADH | cytosol | - | 888811.3.1462.peg | -
ACHBPL: (S)-2-Aceto-2-hydroxybutanoate pyruvate-lyase (carboxylating) | 2-Oxobutanoate + Hydroxy ethyl Thiamin diphosphate <-> (S)-2-Aceto-2-hydroxybutanoate + Thiamine diphosphate | cytosol | 2.2.1.6 | 888811.3.557_6.peg or 888811.3.558_7.peg | -
2AHBUTI: (S)-2-Aceto-2-hydroxybutanoate isomerase | (S)-2-Aceto-2-hydroxybutanoate <-> (R)-3-Hydroxy-3-methyl-2-oxopentanoate | cytosol | 1.1.1.86, 5.4.99.3 | (WP_002893657.1 or HMPREF9383_RS08295) or (HMPREF9383_RS08295 or WP_002893657.1) | -
23DHMPO: (R)-2,3-Dihydroxy-3-methylpentanoate:NADP+ oxidoreductase | (R)-2,3-Dihydroxy-3-methylpentanoate + NADP+ <-> (R)-3-Hydroxy-3-methyl-2-oxopentanoate + H+ + NADPH | cytosol | 1.1.1.86 | (HMPREF9383_RS08295 or WP_002893657.1) or (HMPREF9383_RS08295 or WP_002893657.1) | -
KARA2: ketol-acid reductoisomerase (2-Acetolactate) | (S)-2-Aceto-2-hydroxybutanoate + H+ + NADPH <-> (R)-2,3-Dihydroxy-3-methylpentanoate + NADP+ | cytosol | 1.1.1.86 | 888811.3.559.peg | -
DHAD2: Dihydroxy-acid dehydratase (2,3-dihydroxy-3-methylpentanoate) | (R)-2,3-Dihydroxy-3-methylpentanoate -> 3-methyl-2-oxopentanoate + H2O | cytosol | 4.2.1.9 | 888811.3.58.peg | -
ACLS_a: pyruvatethiamin diphosphate acetaldehydetransferase | H+ + Pyruvate + Thiamine diphosphate -> CO2 + Hydroxy ethyl Thiamin diphosphate | cytosol | 2.2.1.6 | ((ilvN or HMPREF9383_RS08300) and HMPREF9383_RS08305) or (HMPREF9383_RS04660 and HMPREF9383_RS04655) or WP_002908845.1 | -
ACLS_b: 2-Acetolactate pyruvate-lyase (carboxylating) | (S)-2-Acetolactate + Thiamine diphosphate <-> Hydroxy ethyl Thiamin diphosphate + Pyruvate | cytosol | 2.2.1.6 | 888811.3.557_6.peg or 888811.3.558_7.peg | -
ACLS: acetolactate synthase | H+ + 2 Pyruvate -> (S)-2-Acetolactate + CO2 | cytosol | 2.2.1.6 | WP_002908845.1 | -
ALACI: (S)-2-Acetolactate isomerase | (S)-2-Acetolactate <-> 2-Oxo-3-hydroxyisovalerate | cytosol | 5.4.99.3, 1.1.1.86 | 888811.3.559.peg | -
KARA3: ketol-acid reductoisomerase (2,3-dihydroxy-3-methylbutanoate) | (R)-2,3-Dihydroxy-3-methylbutanoate + NADP+ <-> 2-Oxo-3-hydroxyisovalerate + H+ + NADPH | cytosol | 1.1.1.86 | 888811.3.559.peg | -
KARA1: ketol-acid reductoisomerase (2,3-dihydroxy-3-methylbutanoate) | (R)-2,3-Dihydroxy-3-methylbutanoate + NADP+ <-> (S)-2-Acetolactate + H+ + NADPH | cytosol | 1.1.1.86 | 888811.3.559.peg | -
LPAMS: Lipoamide synthase | S-Acetyldihydrolipoamide + Thiamine diphosphate -> Hydroxy ethyl Thiamin diphosphate + lipoamide | cytosol | 1.2.4.1 | HMPREF9383_RS04660 and HMPREF9383_RS04655 | -
IPMDr: 3-isopropylmalate dehydrogenase (EC 1.1.1.85) | 3-Carboxy-2-hydroxy-4-methylpentanoate + NAD+ <-> 3-Carboxy-4-methyl-2-oxopentanoate + H+ + NADH | cytosol | 1.1.1.85 | 888811.3.1462.peg | -
OMCDC: 2-Oxo-4-methyl-3-carboxypentanoate decarboxylation | 3-Carboxy-4-methyl-2-oxopentanoate + H+ -> 4-methyl-2-oxopentanoate + CO2 | cytosol | 1.1.1.85 | - | -
IPPMIa: 3-isopropylmalate dehydratase | 3-Carboxy-2-hydroxy-4-methylpentanoate <-> 2-Isopropylmaleate + H2O | cytosol | 4.2.1.33 | 888811.3.1459_16.peg or 888811.3.1460_15.peg | -
IPPMIb: 2-isopropylmalate hydratase | 2-Isopropylmaleate + H2O <-> 3-Carboxy-3-hydroxy-4-methylpentanoate | cytosol | 4.2.1.33 | 888811.3.1459_16.peg or 888811.3.1460_15.peg | -
MMCOAHL: (2R,3S)-2-methylmalyl-CoA hydro-lyase (2-methylfumaryl-CoA-forming) | L-erythro-3-Methylmalyl-CoA <-> H2O + H+ + Mesaconyl-CoA | cytosol | - | WP_002908889.1 | -